One subsystem of AGORA2 Campylobacter jejuni subsp jejuni 1997 7, a genome-scale metabolic model of Campylobacter jejuni subsp jejuni 1997 7, version 2.01: 14 reactions and 13 genes.

reaction | equation | compartment | EC | gene rule | PMID
ATP phosphoribosyltransferase | ATP + 5-Phospho-alpha-D-ribose 1-diphosphate → Diphosphate + 1-(5-Phosphoribosyl)-ATP | cytosol | 2.4.2.17 | 889223.3.864_1.peg | -
phosphoribosyl-ATP pyrophosphatase | H2O + 1-(5-Phosphoribosyl)-ATP → H+ + Diphosphate + 1-(5-Phosphoribosyl)-AMP | cytosol | 3.6.1.31 | 889223.3.871_5_4.peg | -
phosphoribosyl-AMP cyclohydrolase | H2O + 1-(5-Phosphoribosyl)-AMP → 1-(5-Phosphoribosyl)-5-[(5-phosphoribosylamino)methylideneamino]imidazole-4-carboxamide | cytosol | 3.5.4.19 | 889223.3.871_5_4.peg | -
1-(5-phosphoribosyl)-5-[(5-phosphoribosylamino)methylideneamino)imidazole-4-carboxamide isomerase | 1-(5-Phosphoribosyl)-5-[(5-phosphoribosylamino)methylideneamino]imidazole-4-carboxamide ⇌ 5-[(5-phospho-1-deoxyribulos-1-ylamino)methylideneamino]-1-(5-phosphoribosyl)imidazole-4-carboxamide | cytosol | 5.3.1.16 | 889223.3.868_6.peg | -
Imidazole-glycerol-3-phosphate synthase | L-glutamine + 5-[(5-phospho-1-deoxyribulos-1-ylamino)methylideneamino]-1-(5-phosphoribosyl)imidazole-4-carboxamide → 5-Amino-1-(5-Phospho-D-ribosyl)imidazole-4-carboxamide + D-erythro-1-(Imidazol-4-yl)glycerol 3-phosphate + L-glutamate + H+ | cytosol | 2.4.2.- | 889223.3.1588_7.peg or 889223.3.867_7.peg | -
imidazoleglycerol-phosphate dehydratase | D-erythro-1-(Imidazol-4-yl)glycerol 3-phosphate → H2O + 3-(Imidazol-4-yl)-2-oxopropyl phosphate | cytosol | 4.2.1.19 | 889223.3.866_11_8.peg | -
Histidinol-phosphate aminotransferase (EC 2.6.1.9) | 2-Oxoglutarate + L-Histidinol phosphate ⇌ L-glutamate + 3-(Imidazol-4-yl)-2-oxopropyl phosphate | cytosol | 2.6.1.9 | 889223.3.593_9.peg | -
formimidoylglutamase | N-Formimidoyl-L-glutamate + H2O + H+ → Formamide + L-glutamate | cytosol | 3.5.3.8 | CJE21_RS01955 | -
histidinol-phosphatase | H2O + L-Histidinol phosphate → L-Histidinol + phosphate | cytosol | 3.1.3.15 | 889223.3.866_11_8.peg | -
histidinol dehydrogenase | H2O + L-Histidinol + 2 NAD+ → 3 H+ + L-histidine + 2 NADH | cytosol | 1.1.1.23 | 889223.3.865_15.peg | -
L-histidinol:NAD+ oxidoreductase | L-Histidinol + NAD+ ⇌ H+ + L-Histidinal + NADH | cytosol | - | (CJE21_RS03905 or WP_002895373.1) or (WP_002895373.1 or CJE21_RS03905) | -
L-histidinal:NAD+ oxidoreductase | H2O + L-Histidinal + NAD+ → 2 H+ + L-histidine + NADH | cytosol | - | (WP_002895373.1 or CJE21_RS03905) or (CJE21_RS03905 or WP_002895373.1) | -
iad[c] amidohydrolase | H2O + Indole-3-acetamide → indole-3-acetate + Ammonium | cytosol | 3.5.1.4 | CJE21_RS01985 | -
N-Formyl-L-aspartate amidohydrolase | H2O + N-Formyl-L-aspartate ⇌ L-aspartate + Formate | cytosol | - | CJE21_RS02665 | -

Subsystem: Histidine metabolism